PEP-dependent transporter in an organism or community that the file does not name
Subsystem of GCF_020709285.1 (pascalaldo/bigg_models_data), a genome-scale metabolic model of an organism or community that the file does not name. It holds 6 reactions and 23 genes.
The model file names no subsystems; reactions are grouped by the subsystem or pathway that their identifiers have in BiGG, VMH, KEGG or MetaCyc, so a group may be only a fragment of its pathway.

- Cellobiose [extracellular space] + 2 H+ [cytosol] + Phosphoenolpyruvate [cytosol] -> Cellobiose 6 phosphate C12H21O14P [cytosol] + Pyruvate [cytosol]. CELLBpts_2, encoded by CLOINNGCF_020709285_01350 or CLOINNGCF_020709285_10055 or (CLOINNGCF_020709285_00965 and CLOINNGCF_020709285_01005 and CLOINNGCF_020709285_16710) or (CLOINNGCF_020709285_01350 and CLOINNGCF_020709285_02695 and CLOINNGCF_020709285_12515) or (CLOINNGCF_020709285_06505 and CLOINNGCF_020709285_06510 and CLOINNGCF_020709285_06515).
- Diacetylchitobiose [extracellular space] + Phosphoenolpyruvate [cytosol] -> Diacetylchitobiose-6-phosphate [cytosol] + Pyruvate [cytosol]. DACHpts, encoded by CLOINNGCF_020709285_09195 and CLOINNGCF_020709285_09200 and CLOINNGCF_020709285_09205.
- L-fuculose [extracellular space] + Phosphoenolpyruvate [cytosol] -> L-Fuculose 1-phosphate [cytosol] + Pyruvate [cytosol]. FUCpts, no gene assigned.
- Alpha D-glucose [extracellular space] + Phosphoenolpyruvate [cytosol] -> Alpha-D-glucose 6 phosphate [cytosol] + Pyruvate [cytosol]. GLCADpts, encoded by CLOINNGCF_020709285_00705 or CLOINNGCF_020709285_08120 or CLOINNGCF_020709285_08135 or CLOINNGCF_020709285_09810 or (CLOINNGCF_020709285_08120 and CLOINNGCF_020709285_09820).
- Phosphoenolpyruvate [cytosol] + D-Sorbitol [extracellular space] -> Pyruvate [cytosol] + D-Sorbitol 6-phosphate [cytosol]. D-sorbitol transport via PEP:Pyr PTS, encoded by CLOINNGCF_020709285_09465 or CLOINNGCF_020709285_09495 or (CLOINNGCF_020709285_04450 and CLOINNGCF_020709285_15535).
- Phosphoenolpyruvate [cytosol] + Tagatose [extracellular space] -> Pyruvate [cytosol] + D-Tagatose 6-phosphate [cytosol]. TGTpts, encoded by CLOINNGCF_020709285_05940.